A KEGG organism pathway
Organism: Bradyrhizobium genosp. A (Prokaryotes > Bacteria > Alphaproteobacteria > Bradyrhizobium)
Projected from a reference pathway through KEGG orthologs, so not all of it need apply to this organism.
Only part of this genome's gene assignments is listed here.

## Reaction sequence 1
Step 1: D-Glucose 1-phosphate => ADP-glucose. ATP + D-Glucose 1-phosphate <=> Diphosphate + ADP-glucose (R00948, EC 2.7.7.27). Catalysed by glucose-1-phosphate adenylyltransferase: glgC (ACP2YP_29740).
Step 2: ADP-glucose => Amylose. ADP-glucose + Amylose <=> ADP + Amylose (R02421, EC 2.4.1.21). Catalysed by starch synthase: glgA (ACP2YP_12400), glgA (ACP2YP_29745).
Step 3: Amylose <=> Starch (R02110, EC 2.4.1.18). Catalysed by 1,4-alpha-glucan branching enzyme: glgB (ACP2YP_31345).
Step 4: Starch => Maltodextrin. Starch + n H2O <=> (n+1) Maltodextrin (R11261, EC 3.2.1.68). Catalysed by isoamylase: glgX (ACP2YP_31350).
Step 5: Maltodextrin <=> 1-alpha-D-[(1->4)-alpha-D-Glucosyl](n-1)-alpha-D-glucopyranoside (R01824, EC 5.4.99.15). Catalysed by (1->4)-alpha-D-glucan 1-alpha-D-glucosylmutase: treY (ACP2YP_31360).
Step 6: 1-alpha-D-[(1->4)-alpha-D-Glucosyl](n-1)-alpha-D-glucopyranoside => alpha,alpha-Trehalose. 1-alpha-D-[(1->4)-alpha-D-Glucosyl](n-1)-alpha-D-glucopyranoside + H2O <=> alpha,alpha-Trehalose + Maltodextrin (R11256, EC 3.2.1.141). Catalysed by maltooligosyltrehalose trehalohydrolase: treZ (ACP2YP_31355).

## Further reactions
* Starch => D-Glucose 1-phosphate. Starch + Orthophosphate <=> Amylose + D-Glucose 1-phosphate (R02111, EC 2.4.1.1). Catalysed by 4-alpha-glucanotransferase: malQ (ACP2YP_31330).
* D-Glucose 1-phosphate <=> D-Glucose 6-phosphate (R08639, EC 5.4.2.2). Catalysed by phosphoglucomutase: pgm (ACP2YP_09455).
* D-Glucose => D-Glucose 6-phosphate. ATP + D-Glucose <=> ADP + D-Glucose 6-phosphate (R00299, EC 2.7.1.2). Catalysed by glucokinase: glk (ACP2YP_20230).
* alpha,alpha'-Trehalose 6-phosphate => alpha,alpha-Trehalose. alpha,alpha'-Trehalose 6-phosphate + H2O <=> alpha,alpha-Trehalose + Orthophosphate (R02778, EC 3.1.3.12). Catalysed by trehalose 6-phosphate phosphatase: otsB (ACP2YP_02855).
* Cellobiose => D-Glucose. Cellobiose + H2O <=> 2 D-Glucose (R00306, EC 3.2.1.21). Catalysed by beta-glucosidase: ACP2YP_05075.
* Cellodextrin => Cellobiose + D-Glucose. Cellodextrin + (n-2) H2O <=> (n-2) D-Glucose + Cellobiose (R02887, EC 3.2.1.21). Catalysed by beta-glucosidase: ACP2YP_05075.
* Maltose => D-Glucose + Amylose. Amylose + n D-Glucose <=> n Maltose (R05196, EC 2.4.1.25). Catalysed by 4-alpha-glucanotransferase: malQ.
* beta-D-Glucoside => D-Glucose. beta-D-Glucoside + H2O <=> D-Glucose + ROH (R03527, EC 3.2.1.21). Catalysed by beta-glucosidase: ACP2YP_05075.

This pathway is Starch and sucrose metabolism - Bradyrhizobium genosp. A.
KEGG pathway bgea00500
Class: Metabolism > Carbohydrate metabolism

## Modules complete in this genome
* Trehalose biosynthesis, D-glucose-1P => trehalose (M00565)
* Glycogen biosynthesis, glucose-1P => glycogen/starch (M00854)
